Fatty Acid Degradation in an organism or community that the file does not name
Subsystem of SRR9220405.asm1 (Gibbons-Lab/2021_microbiome_course_data), a genome-scale metabolic model of an organism or community that the file does not name. It holds 7 reactions and 10 genes.
The model file names no subsystems; reactions are grouped by the subsystem or pathway that their identifiers have in BiGG, VMH, KEGG or MetaCyc, so a group may be only a fragment of its pathway.

1. Acyl-CoA dehydrogenase (butanoyl-CoA) (ACOAD1), EC 1.3.1.44, 1.3.1.9, 1.3.99.2
   Crotonoyl-CoA + H+ + NADH → Butanoyl-CoA + NAD+  (cytosol)
   Genes: k141_138_67

2. Acyl-CoA dehydrogenase (hexanoyl-CoA) (ACOAD2), EC 1.3.1.44
   H+ + Trans-Hex-2-enoyl-CoA + NADH ⇌ Hexanoyl-CoA (n-C6:0CoA) + NAD+  (cytosol)
   Genes: k141_138_67 or k141_165_6

3. Acyl-CoA dehydrogenase (octanoyl-CoA) (ACOAD3), EC 1.3.99.3
   NAD+ + Octanoyl-CoA (n-C8:0CoA) ⇌ H+ + NADH + Trans-Oct-2-enoyl-CoA  (cytosol)
   Genes: k141_138_67 or k141_165_6

4. Fatty acid  CoA ligase  tetradecanoate (FACOAL140)
   ATP + CoA + Tetradecanoate (n-C14:0) → AMP + Diphosphate + Tetradecanoyl-CoA (n-C14:0CoA)  (cytosol)
   Genes: k141_128_127 or k141_14_24 or k141_172_193 or k141_172_367 or k141_172_91

5. Acyl-CoA dehydrogenase (tetradecanoyl-CoA) (ACOAD6), EC 1.3.99.3
   NAD+ + Tetradecanoyl-CoA (n-C14:0CoA) ⇌ H+ + NADH + Trans-Tetradec-2-enoyl-CoA  (cytosol)
   Genes: k141_138_67 or k141_165_6

6. 3 hydroxyacyl CoA dehydratase  3 hydroxybutanoyl CoA (HBCE)
   (S)-3-Hydroxybutanoyl-CoA ⇌ (R)-3-Hydroxybutyryl-CoA  (cytosol)
   Genes: k141_127_5 or k141_14_43

7. R hydroxy acyl CoA thioesterase  C40 (HBRCH)
   (R)-3-Hydroxybutyryl-CoA + H2O → (R)-3-Hydroxybutanoate + CoA + H+  (cytosol)
   Genes: k141_175_41